Path2Models BMID000000141601: Fatty acid degradation
Organism: Fluviicola taffensis (strain DSM 16823 / RW262 / RW262)
21 reactions and 21 genes.
The model assigns no subsystems; reactions are grouped by the KEGG pathway of their KEGG reaction, so a group may be only a fragment of its pathway. Arrows are two-way because the pipeline did not curate directions.

reaction | equation | compartment | EC | gene rule | PMID
MNXR343_i: butanoyl-CoA:acetyl-CoA C-butanoyltransferase | CoA + 3-oxohexanoyl-CoA <-> acetyl-CoA(4-) + butanoyl-CoA | intracellular | 2.3.1.155, 2.3.1.16, 2.3.1.9 | Fluta_3439 or Fluta_2447 | -
MNXR344_i: Hexanoyl-CoA:acetyl-CoA C-acyltransferase | CoA + 3-oxooctanoyl-CoA <-> acetyl-CoA(4-) + hexanoyl-CoA | intracellular | 2.3.1.155, 2.3.1.16, 2.3.1.9 | Fluta_2447 | -
MNXR345_i: Octanoyl-CoA:acetyl-CoA C-acyltransferase | CoA + 3-oxodecanoyl-CoA <-> acetyl-CoA(4-) + octanoyl-CoA(4-) | intracellular | 2.3.1.155, 2.3.1.16, 2.3.1.9 | Fluta_2447 | -
MNXR346_i: Decanoyl-CoA:acetyl-CoA C-acyltransferase | CoA + 3-oxolauroyl-CoA <-> acetyl-CoA(4-) + decanoyl-CoA | intracellular | 2.3.1.155, 2.3.1.16, 2.3.1.9 | Fluta_2447 | -
MNXR347_i: Lauroyl-CoA:acetyl-CoA C-acyltransferase | CoA + 3-oxotetradecanoyl-CoA <-> acetyl-CoA(4-) + lauroyl-CoA(4-) | intracellular | 2.3.1.155, 2.3.1.16, 2.3.1.9 | Fluta_2447 | -
MNXR348_i: myristoyl-CoA:acetylCoA C-myristoyltransferase | CoA + 3-oxopalmitoyl-CoA(4-) <-> acetyl-CoA(4-) + myristoyl-CoA(4-) | intracellular | 2.3.1.155, 2.3.1.16, 2.3.1.9 | Fluta_2447 | -
MNXR341_i: Acetyl-CoA:acetyl-CoA C-acetyltransferase | CoA + acetoacetyl-CoA(4-) <-> 2 acetyl-CoA(4-) | intracellular | 2.3.1.16, 2.3.1.9 | Fluta_3439 | -
MNXR55598_i: Glutaryl-CoA:(acceptor) 2,3-oxidoreductase (decarboxylating) | H(+) + CO(2) + crotonoyl-CoA(4-) + FADH2 <-> 2 H(+) + glutaryl-CoA(5-) + FAD | intracellular | 1.3.8.6, 1.3.99.7 | Fluta_0483 or Fluta_1346 | -
MNXR2003_i: Palmitate:CoA ligase (AMP-forming) | diphosphate(3-) + AMP + palmitoyl-CoA <-> palmitate + CoA + ATP | intracellular | 6.2.1.12, 6.2.1.3 | Fluta_0664 | -
MNXR1863_i: (S)-3-Hydroxybutanoyl-CoA hydro-lyase | H2O + crotonoyl-CoA(4-) <-> (S)-3-hydroxybutanoyl-CoA(4-) | intracellular | 4.2.1.-, 4.2.1.116, 4.2.1.17, 4.2.1.55 | Fluta_1578 or MetaCyc_GHMH_2503_MONOMER | -
MNXR2899_i: (S)-3-Hydroxybutanoyl-CoA:NAD+ oxidoreductase | H(+) + NADH(2-) + acetoacetyl-CoA(4-) <-> (S)-3-hydroxybutanoyl-CoA(4-) + NAD(+) | intracellular | 1.1.1.157, 1.1.1.211, 1.1.1.35 | Fluta_2448 or Fluta_2490 or Fluta_2801 | -
MNXR2901_i: (S)-hydroxyhexanoyl-CoA:NAD+ oxidoreductase | H(+) + NADH(2-) + 3-oxohexanoyl-CoA <-> (S)-3-hydroxyhexanoyl-CoA + NAD(+) | intracellular | 1.1.1.211, 1.1.1.35 | Fluta_2448 | -
MNXR2902_i: (S)-hydroxyoctanoyl-CoA:NAD+ oxidoreductase | H(+) + NADH(2-) + 3-oxooctanoyl-CoA <-> (S)-3-hydroxyoctanoyl-CoA + NAD(+) | intracellular | 1.1.1.211, 1.1.1.35 | Fluta_2448 | -
MNXR2903_i: (S)-hydroxydecanoyl-CoA:NAD+ oxidoreductase | H(+) + NADH(2-) + 3-oxodecanoyl-CoA <-> (S)-3-hydroxydecanoyl-CoA + NAD(+) | intracellular | 1.1.1.211, 1.1.1.35 | Fluta_2448 | -
MNXR1868_i: (S)-Hydroxydecanoyl-CoA hydro-lyase | H2O + trans-dec-2-enoyl-CoA <-> (S)-3-hydroxydecanoyl-CoA | intracellular | 4.2.1.17, 4.2.1.74 | MetaCyc_GHMH_2503_MONOMER or MetaCyc_GHMH_2526_MONOMER | -
MNXR2904_i: (S)-3-hydroxydodecanoyl-CoA:NAD+ oxidoreductase | H(+) + NADH(2-) + 3-oxolauroyl-CoA <-> (S)-3-hydroxylauroyl-CoA + NAD(+) | intracellular | 1.1.1.211, 1.1.1.35 | Fluta_2448 | -
MNXR2905_i: (S)-3-Hydroxytetradecanoyl-CoA:NAD+ oxidoreductase | H(+) + NADH(2-) + 3-oxotetradecanoyl-CoA <-> (S)-3-hydroxytetradecanoyl-CoA + NAD(+) | intracellular | 1.1.1.211, 1.1.1.35 | Fluta_2448 | -
MNXR5569_i: Aldehyde:NAD+ oxidoreductase | H2O + aldehyde + NAD(+) <-> 2 H(+) + NADH(2-) + fatty acid anion | intracellular | 1.2.1.3, 1.2.1.5 | Fluta_1283 or Fluta_1926 or Fluta_3088 or MetaCyc_GHMH_1218_MONOMER or MetaCyc_GHMH_1954_MONOMER or MetaCyc_GHMH_3132_MONOMER or MetaCyc_GHMH_1127_MONOMER or MetaCyc_GHMH_2500_MONOMER | -
MNXR56228_i: aldehyde:acceptor oxidoreductase | H2O + aldehyde + an oxidized electron acceptor <-> H(+) + AH2 + fatty acid anion | intracellular | 1.2.99.3, 1.2.99.6, 1.2.99.7 | MetaCyc_GHMH_1953_MONOMER | -
MNXR2906_i: (S)-3-Hydroxyhexadecanoyl-CoA:NAD+ oxidoreductase | H(+) + NADH(2-) + 3-oxopalmitoyl-CoA(4-) <-> NAD(+) + (S)-3-hydroxypalmitoyl-CoA | intracellular | 1.1.1.211, 1.1.1.35 | Fluta_2448 | -
MNXR5765_i: primary_alcohol:NAD+ oxidoreductase | H(+) + NADH(2-) + aldehyde <-> NAD(+) + a primary alcohol | intracellular | 1.1.1.1, 1.1.1.71 | MetaCyc_GHMH_3592_MONOMER | -